Phosphatidylethanolamine Biosynthesis PE(18:0/20:1(11Z)) (SMP0015213, PW016085)

Organism: Homo sapiens
Category: Metabolite Pathway / Metabolic

Summary
Phosphatidylethanolamines (PE) are a class of phospholipids that incorporate a phosphoric acid headgroup into a diacylglycerol backbone. They are the second most abundant phospholipid in eukaryotic cell membranes, and contrary to phosphatidylcholine, it is concentrated with phosphatidylserine in the cell membrane's inner leaflet. In Homo sapiens, there exist two phosphatidylethanolamine biosynthesis pathways. In the visualization, all enzymes that are dark green in colour are membrane-localized. The first pathway synthesizes phosphatidylethanolamine from ethanolamine via the Kennedy pathway. First, the cytosol-localized enzyme choline/ethanolamine kinase catalyzes the conversion of choline into phosphocholine. Second, choline-phosphate cytidylyltransferase, localized to the endoplasmic reticulum membrane, catalyzes the conversion of phosphocholine to CDP-choline. Last, choline/ethanolaminephosphotransferase catalyzes phosphatidylcholine biosynthesis from CDP-choline. It requires either magnesium or manganese ions as cofactors. Phosphatidylethanolamine is also synthesized from phosphatidylserine at the mitochondrial inner membrane by phosphatidylserine decarboxylase. Phosphatidylserine, itself, is synthesized using a base-exchange reaction with phosphatidylcholine. This reaction is catalyzed by phosphatidylserine synthase which is located in the endoplasmic reticulum membrane.

Steps
1. L-Serine + PC(18:0/20:1(11Z)) => Choline + PS(18:0/20:1(11Z)); catalysed by Phosphatidylserine synthase 1 (PTDSS1); EC 2.7.8.-
2. PS(18:0/20:1(11Z)) => PE(18:0/20:1(11Z)) + Carbon dioxide; catalysed by Phosphatidylserine decarboxylase proenzyme (PISD)
3. Ethanolamine + Adenosine triphosphate => Adenosine diphosphate + Hydrogen Ion + O-Phosphoethanolamine; catalysed by Choline kinase alpha (CHKA); EC 2.7.1.82
4. Cytidine triphosphate + O-Phosphoethanolamine => CDP-Ethanolamine + Pyrophosphate; catalysed by Ethanolamine-phosphate cytidylyltransferase (PCYT2); EC 2.7.7.14
5. CDP-Ethanolamine + DG(18:0/20:1(11Z)/0:0) => Cytidine monophosphate + PE(18:0/20:1(11Z)); catalysed by Choline/ethanolaminephosphotransferase 1 (CEPT1)

Linked pathways
Phosphatidylcholine Biosynthesis via PC(18:0/20:1(11Z))

Proteins
Phosphatidylserine synthase 1 (PTDSS1, P48651); Phosphatidylserine decarboxylase proenzyme (PISD, Q9UG56); Ethanolamine-phosphate cytidylyltransferase (PCYT2, Q99447); Choline/ethanolaminephosphotransferase 1 (CEPT1, Q9Y6K0); Choline kinase alpha (CHKA, P35790)

Metabolites
Adenosine diphosphate; Adenosine triphosphate; CDP-Ethanolamine; Carbon dioxide; Choline; Cytidine monophosphate; Cytidine triphosphate; DG(18:0/20:1(11Z)/0:0); Ethanolamine; Hydrogen Ion; L-Serine; O-Phosphoethanolamine; PC(18:0/20:1(11Z)); PE(18:0/20:1(11Z)); PS(18:0/20:1(11Z)); Pyrophosphate

References
PMID 22791820, PMID 10893425, PMID 19915674, PMID 1618328, PMID 16554811, PMID 15489334, PMID 9083101, PMID 14702039